Starch and sucrose metabolism in Treponema pallidum (strain Nichols)
Subsystem of Path2Models BMID000000140597, a genome-scale metabolic model of Treponema pallidum (strain Nichols). It holds 4 reactions and 2 genes.
The model assigns no subsystems; reactions are grouped by the KEGG pathway of their KEGG reaction, so a group may be only a fragment of its pathway. Arrows are two-way because the pipeline did not curate directions.

- beta-D-fructofuranose 6-phosphate(2-) <=> alpha-D-glucose 6-phosphate(2-) in the intracellular. alpha-D-Glucose 6-phosphate ketol-isomerase (EC 5.3.1.9), encoded by TP0475. KEGG R02740.
- H(+) + alpha-D-glucose 6-phosphate(2-) + ADP <=> ATP + alpha-D-glucose in the intracellular. ATP:alpha-D-glucose 6-phosphotransferase (EC 2.7.1.1, 2.7.1.2), encoded by TP0505. KEGG R01786.
- H2O + alpha-D-glucose 6-phosphate(2-) <=> phosphate + alpha-D-glucose in the intracellular. alpha-D-Glucose 6-phosphate phosphohydrolase (EC 3.1.3.9), encoded by TP0505. KEGG R01788.
- H(+) + ADP + beta-D-fructofuranose 6-phosphate(2-) <=> beta-D-fructofuranose + ATP in the intracellular. ATP:D-fructose 6-phosphotransferase (EC 2.7.1.1, 2.7.1.4), encoded by TP0505. KEGG R00760, R00867.